Metabolic pathways - Companilactobacillus crustorum (part 2 of 3)
KEGG pathway lct01100
Organism: Companilactobacillus crustorum (Prokaryotes > Bacteria > Bacilli > Companilactobacillus)
Genes are placed on KEGG's reference pathway by orthology. The organism may not use every step.

[Further reactions]
  3-Oxododecanoyl-[acp] <=> (3R)-3-Hydroxydodecanoyl-[acyl-carrier protein]. (3R)-3-Hydroxydodecanoyl-[acyl-carrier protein] + NADP+ <=> 3-Oxododecanoyl-[acp] + NADPH + H+ (R04964, EC 1.1.1.100). Catalysed by 3-oxoacyl-[acyl-carrier protein] reductase: BI355_1556.
  trans-Dodec-2-enoyl-[acp] <=> Dodecanoyl-[acyl-carrier protein]. Dodecanoyl-[acyl-carrier protein] + NAD+ <=> trans-Dodec-2-enoyl-[acp] + NADH + H+ (R04724, EC 1.3.1.9). Catalysed by enoyl-[acyl-carrier protein] reductase / trans-2-enoyl-CoA reductase (NAD+): BI355_0106; enoyl-[acyl-carrier protein] reductase II: BI355_1637.
  3-Oxotetradecanoyl-[acp] <=> (3R)-3-Hydroxytetradecanoyl-[acyl-carrier protein]. (3R)-3-Hydroxytetradecanoyl-[acyl-carrier protein] + NADP+ <=> 3-Oxotetradecanoyl-[acp] + NADPH + H+ (R04566, EC 1.1.1.100). Catalysed by 3-oxoacyl-[acyl-carrier protein] reductase: BI355_1556.
  trans-Tetradec-2-enoyl-[acp] <=> Tetradecanoyl-[acp]. Tetradecanoyl-[acp] + NAD+ <=> trans-Tetradec-2-enoyl-[acp] + NADH + H+ (R04966, EC 1.3.1.9). Catalysed by enoyl-[acyl-carrier protein] reductase / trans-2-enoyl-CoA reductase (NAD+): BI355_0106; enoyl-[acyl-carrier protein] reductase II: BI355_1637.
  3-Oxohexadecanoyl-[acp] <=> (3R)-3-Hydroxypalmitoyl-[acyl-carrier protein]. (3R)-3-Hydroxypalmitoyl-[acyl-carrier protein] + NADP+ <=> 3-Oxohexadecanoyl-[acp] + NADPH + H+ (R04543, EC 1.1.1.100). Catalysed by 3-oxoacyl-[acyl-carrier protein] reductase: BI355_1556.
  trans-Hexadec-2-enoyl-[acp] <=> Hexadecanoyl-[acp]. Hexadecanoyl-[acp] + NAD+ <=> trans-Hexadec-2-enoyl-[acp] + NADH + H+ (R04969, EC 1.3.1.9). Catalysed by enoyl-[acyl-carrier protein] reductase / trans-2-enoyl-CoA reductase (NAD+): BI355_0106; enoyl-[acyl-carrier protein] reductase II: BI355_1637.
  3-Oxohexanoyl-CoA <=> Butanoyl-CoA + Acetyl-CoA. Acetyl-CoA + Butanoyl-CoA <=> CoA + 3-Oxohexanoyl-CoA (R01177, EC 2.3.1.9). Catalysed by acetyl-CoA C-acetyltransferase: BI355_1683.
  Crotonoyl-CoA <=> (S)-3-Hydroxybutanoyl-CoA. (S)-3-Hydroxybutanoyl-CoA <=> Crotonoyl-CoA + H2O (R03026, EC 4.2.1.150). Catalysed by short-chain-enoyl-CoA hydratase: BI355_0104.
  Fumarate <=> (S)-Malate. (S)-Malate <=> Fumarate + H2O (R01082, EC 4.2.1.2). Catalysed by fumarate hydratase, class II: BI355_0450.
  2-Hydroxymuconate <=> gamma-Oxalocrotonate (R03966, EC 5.3.2.6). Catalysed by 4-oxalocrotonate tautomerase: BI355_1041.
  Acetaldehyde <=> Acetyl-CoA. Acetaldehyde + CoA + NAD+ <=> Acetyl-CoA + NADH + H+ (R00228, EC 1.2.1.10). Catalysed by acetaldehyde dehydrogenase / alcohol dehydrogenase: BI355_0651.
  2-Hydroxy-5-methyl-cis,cis-muconate <=> 2-Oxo-5-methyl-cis-muconate (R05389, EC 5.3.2.6). Catalysed by 4-oxalocrotonate tautomerase: BI355_1041.
  Pyruvate <=> Phosphoenolpyruvate. ATP + Pyruvate + H2O <=> AMP + Phosphoenolpyruvate + Orthophosphate (R00199, EC 2.7.9.2). Catalysed by pyruvate, water dikinase: BI355_1436.
  (R)-3-Hydroxybutanoyl-CoA <=> Crotonoyl-CoA. (R)-3-Hydroxybutanoyl-CoA <=> Crotonoyl-CoA + H2O (R03027, EC 4.2.1.55). Catalysed by 3-hydroxybutyryl-CoA dehydratase: BI355_0103.
  Dihydropteroate <=> Dihydrofolate. ATP + Dihydropteroate + L-Glutamate <=> ADP + Orthophosphate + Dihydrofolate (R02237, EC 6.3.2.12, 6.3.2.17). Catalysed by dihydrofolate synthase / folylpolyglutamate synthase: BI355_1304.
  Dihydrofolate <=> Tetrahydrofolate. Tetrahydrofolate + NAD+ <=> Dihydrofolate + NADH + H+ (R00936, EC 1.5.1.3). Catalysed by dihydrofolate reductase: BI355_1121.
  Dihydrofolate <=> Tetrahydrofolate. Tetrahydrofolate + NADP+ <=> Dihydrofolate + NADPH + H+ (R00939, EC 1.5.1.3). Catalysed by dihydrofolate reductase: BI355_1121.
  5'-Methylthioadenosine <=> 5-Methylthio-D-ribose. 5'-Methylthioadenosine + H2O <=> Adenine + 5-Methylthio-D-ribose (R01401, EC 3.2.2.9). Catalysed by adenosylhomocysteine nucleosidase: BI355_1278.
  Pyruvate <=> (S)-2-Acetolactate. (S)-2-Acetolactate + CO2 <=> 2 Pyruvate (R00226, EC 2.2.1.6). Catalysed by acetolactate synthase I/II/III large subunit: BI355_1795.
  3-Methyl-2-oxobutanoic acid <=> L-Valine. L-Valine + 2-Oxoglutarate <=> 3-Methyl-2-oxobutanoic acid + L-Glutamate (R01214, EC 2.6.1.42). Catalysed by branched-chain amino acid aminotransferase: BI355_1677.
  2-Oxobutanoate <=> (S)-2-Aceto-2-hydroxybutanoate. Pyruvate + 2-Oxobutanoate <=> (S)-2-Aceto-2-hydroxybutanoate + CO2 (R08648, EC 2.2.1.6). Catalysed by acetolactate synthase I/II/III large subunit: BI355_1795.
  (S)-3-Methyl-2-oxopentanoic acid <=> L-Isoleucine. L-Isoleucine + 2-Oxoglutarate <=> (S)-3-Methyl-2-oxopentanoic acid + L-Glutamate (R02199, EC 2.6.1.42). Catalysed by branched-chain amino acid aminotransferase: BI355_1677.
  5-Oxopentanoate <=> Glutarate. 5-Oxopentanoate + NAD+ + H2O <=> Glutarate + NADH + H+ (R02401, EC 1.2.1.20). Catalysed by succinate-semialdehyde dehydrogenase / glutarate-semialdehyde dehydrogenase: BI355_0081.
  2-Succinylbenzoate <=> 2-Succinylbenzoyl-CoA. ATP + 2-Succinylbenzoate + CoA <=> AMP + Diphosphate + 2-Succinylbenzoyl-CoA (R04030, EC 6.2.1.26). Catalysed by o-succinylbenzoate---CoA ligase: BI355_1859.
  1,4-Dihydroxy-2-naphthoyl-CoA <=> 1,4-Dihydroxy-2-naphthoate. 1,4-Dihydroxy-2-naphthoyl-CoA + H2O <=> 1,4-Dihydroxy-2-naphthoate + CoA (R07262, EC 3.1.2.28). Catalysed by 1,4-dihydroxy-2-naphthoyl-CoA hydrolase: BI355_1858.
  D-Glycerate <=> 2-Phospho-D-glycerate. D-Glycerate + ATP <=> 2-Phospho-D-glycerate + ADP (R08572, EC 2.7.1.165). Catalysed by glycerate 2-kinase: BI355_1189, BI355_1903.
  L-Glutamate <=> L-Glutamyl-tRNA(Glu). tRNA(Glu) + L-Glutamate + ATP <=> L-Glutamyl-tRNA(Glu) + Diphosphate + AMP (R05578, EC 6.1.1.24). Catalysed by nondiscriminating glutamyl-tRNA synthetase: BI355_0503.
  Protoporphyrin <=> Heme. Protoporphyrin + Fe2+ <=> Heme + 2 H+ (R00310, EC 4.98.1.1). Catalysed by protoporphyrin/coproporphyrin ferrochelatase: BI355_0135, BI355_0140.
  2-Phosphoglycolate <=> Glycolate. 2-Phosphoglycolate + H2O <=> Glycolate + Orthophosphate (R01334, EC 3.1.3.18). Catalysed by phosphoglycolate phosphatase: BI355_0262, BI355_0312.
  Glycine <=> Ammonia. Glycine + Tetrahydrofolate + NAD+ <=> 5,10-Methylenetetrahydrofolate + Ammonia + CO2 + NADH + H+ (R01221, EC 1.4.1.27). Catalysed by dihydrolipoyl dehydrogenase: BI355_1263.
  3-Ketoglutaryl-[acp] methyl ester <=> 3-Hydroxyglutaryl-[acp] methyl ester. 3-Ketoglutaryl-[acp] methyl ester + NADPH + H+ <=> 3-Hydroxyglutaryl-[acp] methyl ester + NADP+ (R10116, EC 1.1.1.100). Catalysed by 3-oxoacyl-[acyl-carrier protein] reductase: BI355_1556.
  3-Ketopimeloyl-[acp] methyl ester <=> 3-Hydroxypimeloyl-[acp] methyl ester. 3-Ketopimeloyl-[acp] methyl ester + NADPH + H+ <=> 3-Hydroxypimeloyl-[acp] methyl ester + NADP+ (R10120, EC 1.1.1.100). Catalysed by 3-oxoacyl-[acyl-carrier protein] reductase: BI355_1556.
  5-Amino-6-(5'-phospho-D-ribitylamino)uracil <=> 5-Amino-6-(1-D-ribitylamino)uracil. 5-Amino-6-(5'-phospho-D-ribitylamino)uracil + H2O <=> 5-Amino-6-(1-D-ribitylamino)uracil + Orthophosphate (R07280, EC 3.1.3.104). Catalysed by FMN hydrolase / 5-amino-6-(5-phospho-D-ribitylamino)uracil phosphatase: BI355_0695, BI355_0727.
  Riboflavin <=> FMN. ATP + Riboflavin <=> ADP + FMN (R00549, EC 2.7.1.26). Catalysed by riboflavin kinase / FMN adenylyltransferase: BI355_0906.
  FMN <=> FAD. ATP + FMN <=> Diphosphate + FAD (R00161, EC 2.7.7.2). Catalysed by riboflavin kinase / FMN adenylyltransferase: BI355_0906.
  Adenylyl-[sulfur-carrier protein] <=> Thiocarboxy-[sulfur-carrier protein]. [Enzyme]-S-sulfanylcysteine + Adenylyl-[sulfur-carrier protein] + Reduced acceptor <=> AMP + Thiocarboxy-[sulfur-carrier protein] + [Enzyme]-cysteine + Acceptor (R07461, EC 2.8.1.4). Catalysed by tRNA uracil 4-sulfurtransferase: BI355_1306.
  4-Amino-2-methyl-5-(phosphooxymethyl)pyrimidine <=> 4-Amino-5-hydroxymethyl-2-methylpyrimidine diphosphate. ATP + 4-Amino-2-methyl-5-(phosphooxymethyl)pyrimidine <=> ADP + 4-Amino-5-hydroxymethyl-2-methylpyrimidine diphosphate (R04509, EC 2.7.4.7). Catalysed by hydroxymethylpyrimidine/phosphomethylpyrimidine kinase: BI355_0041.
  1,4-Dihydroxy-2-naphthoate + all-trans-Polyprenyl diphosphate <=> Demethylmenaquinol. all-trans-Polyprenyl diphosphate + 1,4-Dihydroxy-2-naphthoate <=> Demethylmenaquinol + Diphosphate + CO2 (R10757, EC 2.5.1.74). Catalysed by 1,4-dihydroxy-2-naphthoate polyprenyltransferase: BI355_0033, BI355_0747, BI355_2277.
  Demethylmenaquinol <=> Menaquinol. Demethylmenaquinol + S-Adenosyl-L-methionine <=> Menaquinol + S-Adenosyl-L-homocysteine (R09736, EC 2.1.1.163). Catalysed by demethylmenaquinone methyltransferase / 2-methoxy-6-polyprenyl-1,4-benzoquinol methylase: BI355_0185.
  2-Methoxy-6-all-trans-polyprenyl-1,4-benzoquinol <=> 5-Methoxy-2-methyl-3-(all-trans-polyprenyl)benzene-1,4-diol. S-Adenosyl-L-methionine + 2-Methoxy-6-all-trans-polyprenyl-1,4-benzoquinol <=> S-Adenosyl-L-homocysteine + 5-Methoxy-2-methyl-3-(all-trans-polyprenyl)benzene-1,4-diol (R09737, EC 2.1.1.201). Catalysed by demethylmenaquinone methyltransferase / 2-methoxy-6-polyprenyl-1,4-benzoquinol methylase: BI355_0185.
  N-Succinyl-LL-2,6-diaminoheptanedioate <=> LL-2,6-Diaminoheptanedioate. N-Succinyl-LL-2,6-diaminoheptanedioate + H2O <=> Succinate + LL-2,6-Diaminoheptanedioate (R02734, EC 3.5.1.18). Catalysed by succinyl-diaminopimelate desuccinylase: BI355_0997, BI355_1221.
  L-Cystathionine <=> L-Homocysteine. L-Cystathionine + H2O <=> L-Homocysteine + Ammonia + Pyruvate (R01286, EC 4.4.1.13). Catalysed by cysteine-S-conjugate beta-lyase: BI355_0853, BI355_2121.
  4-Methylbenzyl alcohol <=> p-Tolualdehyde. 4-Methylbenzyl alcohol + NAD+ <=> p-Tolualdehyde + NADH + H+ (R05282, EC 1.1.1.90). Catalysed by aryl-alcohol dehydrogenase: BI355_1148.
  2-Methylbenzyl alcohol <=> 2-Methylbenzaldehyde. 2-Methylbenzyl alcohol + NAD+ <=> 2-Methylbenzaldehyde + NADH + H+ (R05348, EC 1.1.1.90). Catalysed by aryl-alcohol dehydrogenase: BI355_1148.
  3-Methylbenzyl alcohol <=> 3-Methylbenzaldehyde. 3-Methylbenzyl alcohol + NAD+ <=> 3-Methylbenzaldehyde + NADH + H+ (R05347, EC 1.1.1.90). Catalysed by aryl-alcohol dehydrogenase: BI355_1148.
  Coproporphyrin III <=> Fe-coproporphyrin III. Fe-coproporphyrin III + 2 H+ <=> Coproporphyrin III + Fe2+ (R11329, EC 4.99.1.9). Catalysed by protoporphyrin/coproporphyrin ferrochelatase: BI355_0135, BI355_0140.
  Fe-coproporphyrin III <=> Heme. Fe-coproporphyrin III + 2 Hydrogen peroxide <=> Heme + 2 CO2 + 4 H2O (R11522, EC 1.3.98.5). Catalysed by hydrogen peroxide-dependent heme synthase: BI355_0138.
  Nicotinate D-ribonucleotide <=> Deamino-NAD+. ATP + Nicotinate D-ribonucleotide <=> Diphosphate + Deamino-NAD+ (R03005, EC 2.7.7.18). Catalysed by nicotinate-nucleotide adenylyltransferase: BI355_0786, BI355_1395.
  Deamino-NAD+ <=> NAD+. ATP + Deamino-NAD+ + Ammonia <=> AMP + Diphosphate + NAD+ (R00189, EC 6.3.1.5). Catalysed by NAD+ synthase: BI355_1742.
  L-Leucine <=> 4-Methyl-2-oxopentanoate. L-Leucine + 2-Oxoglutarate <=> 4-Methyl-2-oxopentanoate + L-Glutamate (R01090, EC 2.6.1.42). Catalysed by branched-chain amino acid aminotransferase: BI355_1677.
  Enzyme N6-(dihydrolipoyl)lysine <=> Enzyme N6-(lipoyl)lysine. Enzyme N6-(dihydrolipoyl)lysine + NAD+ <=> Enzyme N6-(lipoyl)lysine + NADH + H+ (R07618, EC 1.8.1.4). Catalysed by dihydrolipoyl dehydrogenase: BI355_1263.
  D-Fructose 6-phosphate <=> D-Mannose 6-phosphate. D-Mannose 6-phosphate <=> D-Fructose 6-phosphate (R00772, EC 5.3.1.8). Catalysed by mannose-6-phosphate isomerase: BI355_0536.
  Anthraniloyl-CoA <=> 2-Methylquinolin-4-ol. Anthraniloyl-CoA + 2 Malonyl-CoA <=> 2-Methylquinolin-4-ol + 3 CO2 + 3 CoA (R12049, EC 2.3.1.-). Catalysed by acyl carrier protein: BI355_0860.
  2-Dehydropantoate <=> (R)-Pantoate. (R)-Pantoate + NADP+ <=> 2-Dehydropantoate + NADPH + H+ (R02472, EC 1.1.1.169). Catalysed by 2-dehydropantoate 2-reductase: BI355_0475.
  7,8-Dihydroneopterin 3'-triphosphate <=> 6-Carboxy-5,6,7,8-tetrahydropterin. 7,8-Dihydroneopterin 3'-triphosphate + H2O <=> 6-Carboxy-5,6,7,8-tetrahydropterin + Acetaldehyde + Triphosphate (R09959, EC 4.1.2.50). Catalysed by 6-pyruvoyltetrahydropterin/6-carboxytetrahydropterin synthase: BI355_1475.
  Shikimate 3-phosphate <=> 5-O-(1-Carboxyvinyl)-3-phosphoshikimate. Phosphoenolpyruvate + Shikimate 3-phosphate <=> Orthophosphate + 5-O-(1-Carboxyvinyl)-3-phosphoshikimate (R03460, EC 2.5.1.19). Catalysed by 3-phosphoshikimate 1-carboxyvinyltransferase: BI355_1220.
  Thiamin monophosphate <=> Thiamine. Thiamin monophosphate + H2O <=> Thiamine + Orthophosphate (R02135, EC 3.1.3.100). Catalysed by ribosome biogenesis GTPase / thiamine phosphate phosphatase: BI355_0844.
  Thiamine <=> Thiamin diphosphate. ATP + Thiamine <=> AMP + Thiamin diphosphate (R00619, EC 2.7.6.2). Catalysed by thiamine pyrophosphokinase: BI355_0846.
  L-Threonine <=> 2-Oxobutanoate. L-Threonine <=> 2-Oxobutanoate + Ammonia (R00996, EC 4.3.1.19). Catalysed by threonine dehydratase: BI355_1938.
  7,8-Dihydroneopterin 3'-triphosphate <=> 6-Pyruvoyltetrahydropterin. 7,8-Dihydroneopterin 3'-triphosphate <=> 6-Pyruvoyltetrahydropterin + Triphosphate (R04286, EC 4.2.3.12). Catalysed by 6-pyruvoyltetrahydropterin/6-carboxytetrahydropterin synthase: BI355_1475.
  (GalNAc)2 (GlcA)1 (S)1 <=> DWA-2. G13043 + H2O <=> DWA-2 + N-Acetylgalactosamine (R07824, EC 3.2.1.35). Catalysed by hyaluronoglucosaminidase: BI355_1875.
  L-Serine <=> Pyruvate. L-Serine <=> Pyruvate + Ammonia (R00220, EC 4.3.1.17, 4.3.1.19). Catalysed by L-serine dehydratase: BI355_1933, BI355_1934; threonine dehydratase: BI355_1938.
  Decaprenol phosphate + UDP-N-acetyl-D-glucosamine <=> GlcNAc-pyrophosphoryldecaprenol. UDP-N-acetyl-D-glucosamine + Decaprenol phosphate <=> UMP + GlcNAc-pyrophosphoryldecaprenol (R12075, EC 2.7.8.35). Catalysed by UDP-GlcNAc:undecaprenyl-phosphate/decaprenyl-phosphate GlcNAc-1-phosphate transferase: BI355_1550.
  1D-myo-Inositol 3-phosphate <=> myo-Inositol. 1D-myo-Inositol 3-phosphate + H2O <=> myo-Inositol + Orthophosphate (R01187, EC 3.1.3.25). Catalysed by myo-inositol-1(or 4)-monophosphatase: BI355_1261.
  Dihydrolipoylprotein <=> Lipoylprotein. Dihydrolipoylprotein + NAD+ <=> Lipoylprotein + NADH + H+ (R03815, EC 1.8.1.4). Catalysed by dihydrolipoyl dehydrogenase: BI355_1263.
  1-Acyl-sn-glycerol 3-phosphate <=> Phosphatidate. Phosphatidate + CoA <=> 1-Acyl-sn-glycerol 3-phosphate + Acyl-CoA (R02241, EC 2.3.1.51). Catalysed by 1-acyl-sn-glycerol-3-phosphate acyltransferase: BI355_0887.
  (S)-1-Pyrroline-5-carboxylate <=> L-Proline. L-Proline + NAD+ <=> (S)-1-Pyrroline-5-carboxylate + NADH + H+ (R01248, EC 1.5.1.2). Catalysed by pyrroline-5-carboxylate reductase: BI355_0044.
  Guanine <=> Xanthine. Guanine + H2O <=> Xanthine + Ammonia (R01676, EC 3.5.4.3). Catalysed by guanine deaminase: BI355_0074, BI355_1208.
  4-Amino-5-hydroxymethyl-2-methylpyrimidine <=> 4-Amino-2-methyl-5-(phosphooxymethyl)pyrimidine. ATP + 4-Amino-5-hydroxymethyl-2-methylpyrimidine <=> ADP + 4-Amino-2-methyl-5-(phosphooxymethyl)pyrimidine (R03471, EC 2.7.1.49). Catalysed by hydroxymethylpyrimidine/phosphomethylpyrimidine kinase: BI355_0041.
  Chorismate <=> Prephenate (R01715, EC 5.4.99.5). Catalysed by chorismate mutase: BI355_1418.
  Succinate semialdehyde <=> Succinate. Succinate semialdehyde + NAD+ + H2O <=> Succinate + NADH + H+ (R00713, EC 1.2.1.16). Catalysed by succinate-semialdehyde dehydrogenase / glutarate-semialdehyde dehydrogenase: BI355_0081.
  Succinate semialdehyde <=> Succinate. Succinate semialdehyde + NADP+ + H2O <=> Succinate + NADPH + H+ (R00714, EC 1.2.1.16, 1.2.1.79). Catalysed by succinate-semialdehyde dehydrogenase / glutarate-semialdehyde dehydrogenase: BI355_0081.
  Benzyl alcohol <=> Benzaldehyde. Benzyl alcohol + NAD+ <=> Benzaldehyde + NADH + H+ (R01763, EC 1.1.1.90). Catalysed by aryl-alcohol dehydrogenase: BI355_1148.
  Phosphatidate <=> CDP-diacylglycerol. CTP + Phosphatidate <=> Diphosphate + CDP-diacylglycerol (R01799, EC 2.7.7.41). Catalysed by phosphatidate cytidylyltransferase: BI355_0895.
  Dihydrolipoylprotein <=> Enzyme N6-(dihydrolipoyl)lysine. Dihydrolipoylprotein + Lipoyl-carrier protein E2 <=> Glycine cleavage system H + Enzyme N6-(dihydrolipoyl)lysine (R12432, EC 2.3.1.204). Catalysed by lipoyl-[GcvH]:protein N-lipoyltransferase: BI355_0366.
  D-Glucose 1-phosphate <=> D-Glucose 6-phosphate (R08639, EC 5.4.2.2). Catalysed by phosphoglucomutase: BI355_1528.
  UDP-N-acetyl-alpha-D-glucosamine <=> UDP-N-acetyl-D-mannosamine (R00420, EC 5.1.3.14). Catalysed by UDP-N-acetylglucosamine 2-epimerase (non-hydrolysing): BI355_1690.
  UDP-alpha-D-galactose <=> UDP-alpha-D-galactofuranose (R00505, EC 5.4.99.9). Catalysed by UDP-galactopyranose mutase: BI355_2273.
  D-Ribose 5-phosphate <=> 5-Phospho-alpha-D-ribose 1-diphosphate. ATP + D-Ribose 5-phosphate <=> AMP + 5-Phospho-alpha-D-ribose 1-diphosphate (R01049, EC 2.7.6.1). Catalysed by ribose-phosphate pyrophosphokinase: BI355_0254, BI355_0356.
  2-Oxoadipate <=> Glutaryl-CoA. 2-Oxoadipate + CoA + NAD+ <=> Glutaryl-CoA + CO2 + NADH + H+ (R01933, EC 1.2.1.-). Catalysed by dihydrolipoyl dehydrogenase: BI355_1263.
  3-Oxostearoyl-[acp] <=> (3R)-3-Hydroxyoctadecanoyl-[acyl-carrier protein]. 3-Oxostearoyl-[acp] + NADPH + H+ <=> (3R)-3-Hydroxyoctadecanoyl-[acyl-carrier protein] + NADP+ (R07763, EC 1.1.1.100). Catalysed by 3-oxoacyl-[acyl-carrier protein] reductase: BI355_1556.
  (2E)-Octadecenoyl-[acp] <=> Octadecanoyl-[acyl-carrier protein]. (2E)-Octadecenoyl-[acp] + NADH + H+ <=> Octadecanoyl-[acyl-carrier protein] + NAD+ (R07765, EC 1.3.1.9). Catalysed by enoyl-[acyl-carrier protein] reductase II: BI355_1637.
  Octanoic acid <=> [Lipoyl-carrier protein E2]-N6-octanoyl-L-lysine. ATP + Octanoic acid + Lipoyl-carrier protein E2 <=> [Lipoyl-carrier protein E2]-N6-octanoyl-L-lysine + AMP + Diphosphate (R12429, EC 6.3.1.20). Catalysed by lipoate---protein ligase: BI355_1065.
  CoA <=> Acyl-carrier protein. CoA + Apo-[acyl-carrier protein] <=> Adenosine 3',5'-bisphosphate + Acyl-carrier protein (R01625, EC 2.7.8.7). Catalysed by holo-[acyl-carrier protein] synthase: BI355_0376.
  Crotonoyl-CoA <=> Butanoyl-CoA. Butanoyl-CoA + NAD+ <=> Crotonoyl-CoA + NADH + H+ (R01171, EC 1.3.1.44). Catalysed by enoyl-[acyl-carrier protein] reductase / trans-2-enoyl-CoA reductase (NAD+): BI355_0106.
  Propanoyl-CoA <=> Propanoyl phosphate. Propanoyl-CoA + Orthophosphate <=> Propanoyl phosphate + CoA (R00921, EC 2.3.1.8). Catalysed by phosphate acetyltransferase: BI355_0624.
  L-Glutamate <=> L-Glutamine. L-Glutamine + H2O <=> L-Glutamate + Ammonia (R00256, EC 3.5.1.2, 6.3.5.5). Catalysed by carbamoyl-phosphate synthase large subunit: BI355_1073, BI355_1995; carbamoyl-phosphate synthase small subunit: BI355_1072, BI355_1997; phosphoribosylformylglycinamidine synthase subunit PurQ / glutaminase: BI355_0880.
  L-Glutamate <=> D-Glutamate (R00260, EC 5.1.1.3). Catalysed by glutamate racemase: BI355_0569.
  Ammonia <=> Carbamoyl phosphate. ATP + Ammonia + HCO3- <=> ADP + Carbamoyl phosphate + H2O (R00150, EC 2.7.2.2). Catalysed by carbamate kinase: BI355_0745.
  L-Aspartate <=> D-Aspartate (R00491, EC 5.1.1.13). Catalysed by aspartate racemase: BI355_0064.
  Acetaldehyde <=> Phosphonoacetaldehyde. Phosphonoacetaldehyde + H2O <=> Acetaldehyde + Orthophosphate (R00747, EC 3.11.1.1). Catalysed by phosphonoacetaldehyde hydrolase: BI355_0461.
  (S)-Lactate <=> Lactoyl-CoA. Lactoyl-CoA + Propanoate <=> (S)-Lactate + Propanoyl-CoA (R01449, EC 2.8.3.1). Catalysed by propionate CoA-transferase: BI355_0107.
  Pyruvate <=> Acetyl phosphate. Pyruvate + Orthophosphate + Oxygen <=> Acetyl phosphate + Hydrogen peroxide + CO2 (R00207, EC 1.2.3.3). Catalysed by pyruvate oxidase: BI355_1856.
  Acetyl phosphate <=> Acetate. Acetyl phosphate + H2O <=> Acetate + Orthophosphate (R00317, EC 3.6.1.7). Catalysed by acylphosphatase: BI355_0798.
  Pyruvate <=> Acetyl-CoA. Pyruvate + CoA + NAD+ <=> Acetyl-CoA + CO2 + NADH + H+ (R00209, EC 1.2.1.104). Catalysed by pyruvate dehydrogenase E1 component subunit alpha: BI355_1266; pyruvate dehydrogenase E1 component subunit beta: BI355_1265; dihydrolipoyl dehydrogenase: BI355_1263; pyruvate dehydrogenase E2 component (dihydrolipoyllysine-residue acetyltransferase): BI355_1264.
  Pyruvate <=> (S)-Lactate. (S)-Lactate + NAD+ <=> Pyruvate + NADH + H+ (R00703, EC 1.1.1.27). Catalysed by L-lactate dehydrogenase: BI355_0223, BI355_0380.
  Pyruvate <=> (R)-Lactate. (R)-Lactate + NAD+ <=> Pyruvate + NADH + H+ (R00704, EC 1.1.1.28). Catalysed by D-lactate dehydrogenase: BI355_0173, BI355_1267.
  Pyruvate <=> L-Cysteine. L-Cysteine + H2O <=> Hydrogen sulfide + Pyruvate + Ammonia (R00782, EC 4.4.1.13). Catalysed by cysteine-S-conjugate beta-lyase: BI355_0853, BI355_2121.
  L-Cystine <=> Thiocysteine. L-Cystine + H2O <=> Pyruvate + Ammonia + Thiocysteine (R02408, EC 4.4.1.13). Catalysed by cysteine-S-conjugate beta-lyase: BI355_0853, BI355_2121.
  D-Alanine <=> D-Alanyl-D-alanine. ATP + 2 D-Alanine <=> ADP + Orthophosphate + D-Alanyl-D-alanine (R01150, EC 6.3.2.4). Catalysed by D-alanine-D-alanine ligase: BI355_0222.
  D-Alanine <=> O-D-Alanyl-poly(ribitol phosphate). ATP + D-Alanine + Poly(ribitol phosphate) <=> AMP + Diphosphate + O-D-Alanyl-poly(ribitol phosphate) (R02718, EC 6.1.1.13). Catalysed by D-alanine--poly(phosphoribitol) ligase subunit 1: BI355_0298; D-alanine--poly(phosphoribitol) ligase subunit 2: BI355_0300.
  L-Cysteine + [Enzyme]-cysteine <=> [Enzyme]-S-sulfanylcysteine. [Enzyme]-cysteine + L-Cysteine <=> [Enzyme]-S-sulfanylcysteine + L-Alanine (R07460, EC 2.8.1.7). Catalysed by cysteine desulfurase: BI355_1277, BI355_1307.
  Phosphoenolpyruvate <=> Pyruvate. Nucleoside triphosphate + Pyruvate <=> NDP + Phosphoenolpyruvate (R02320, EC 2.7.1.40). Catalysed by pyruvate kinase: BI355_1155.
  2-Oxoglutarate <=> Succinyl-CoA. 2-Oxoglutarate + CoA + NAD+ <=> Succinyl-CoA + CO2 + NADH + H+ (R08549, EC 1.2.1.105). Catalysed by dihydrolipoyl dehydrogenase: BI355_1263.
  D-Glutamate <=> D-Glutamine. D-Glutamine + H2O <=> D-Glutamate + Ammonia (R01579, EC 3.5.1.2). Catalysed by phosphoribosylformylglycinamidine synthase subunit PurQ / glutaminase: BI355_0880.
  (S)-Malate <=> (S)-Lactate. (S)-Malate <=> (S)-Lactate + CO2 (R11074, EC 4.1.1.101). Catalysed by malolactic enzyme: BI355_1185.
  Mandelonitrile <=> Prunasin. Prunasin + H2O <=> Mandelonitrile + D-Glucose (R02558, EC 3.2.1.21). Catalysed by beta-glucosidase: BI355_0704.
  Prunasin <=> Amygdalin. Prunasin + D-Glucose <=> Amygdalin + H2O (R02985, EC 3.2.1.21). Catalysed by beta-glucosidase: BI355_0704.
  Quercetin <=> Isoquercitrin. Isoquercitrin + H2O <=> Quercetin + beta-D-Glucose (R13065, EC 3.2.1.21). Catalysed by beta-glucosidase: BI355_0704.
  GTP <=> Guanosine 3'-diphosphate 5'-triphosphate. ATP + GTP <=> AMP + Guanosine 3'-diphosphate 5'-triphosphate (R00429, EC 2.7.6.5). Catalysed by GTP diphosphokinase / guanosine-3',5'-bis(diphosphate) 3'-diphosphatase: BI355_1007; GTP pyrophosphokinase: BI355_0289, BI355_1581.
  Guanosine 3'-diphosphate 5'-triphosphate <=> Guanosine 3',5'-bis(diphosphate). Guanosine 3'-diphosphate 5'-triphosphate + H2O <=> Guanosine 3',5'-bis(diphosphate) + Orthophosphate (R03409, EC 3.6.1.11, 3.6.1.40). Catalysed by exopolyphosphatase / guanosine-5'-triphosphate,3'-diphosphate pyrophosphatase: BI355_0345.
  Guanosine 3',5'-bis(diphosphate) <=> GDP. Guanosine 3',5'-bis(diphosphate) + H2O <=> GDP + Diphosphate (R00336, EC 3.1.7.2). Catalysed by GTP diphosphokinase / guanosine-3',5'-bis(diphosphate) 3'-diphosphatase: BI355_1007.
  GDP <=> GTP. GTP + Pyruvate <=> GDP + Phosphoenolpyruvate (R00430, EC 2.7.1.40). Catalysed by pyruvate kinase: BI355_1155.
  Guanine <=> GMP. GMP + Diphosphate <=> Guanine + 5-Phospho-alpha-D-ribose 1-diphosphate (R01229, EC 2.4.2.22, 2.4.2.8). Catalysed by hypoxanthine phosphoribosyltransferase: BI355_0388; xanthine phosphoribosyltransferase: BI355_1724.
  Xanthine <=> Xanthosine 5'-phosphate. Xanthosine 5'-phosphate + Diphosphate <=> Xanthine + 5-Phospho-alpha-D-ribose 1-diphosphate (R02142, EC 2.4.2.22, 2.4.2.8). Catalysed by hypoxanthine phosphoribosyltransferase: BI355_0388; xanthine phosphoribosyltransferase: BI355_1724.
  dGTP <=> dGMP. dGTP + H2O <=> dGMP + Diphosphate (R01855, EC 3.6.1.-). Catalysed by XTP/dITP diphosphohydrolase: BI355_0570.
  GTP <=> dGTP. GTP + Formate <=> dGTP + CO2 + H2O (R11633, EC 1.1.98.6). Catalysed by ribonucleoside-triphosphate reductase (formate): BI355_1461.
  Dihydrofolate <=> Folate. Dihydrofolate + NAD+ <=> Folate + NADH + H+ (R02235, EC 1.5.1.3). Catalysed by dihydrofolate reductase: BI355_1121.
  Folate <=> Tetrahydrofolate. Tetrahydrofolate + 2 NAD+ <=> Folate + 2 NADH + 2 H+ (R00937, EC 1.5.1.3). Catalysed by dihydrofolate reductase: BI355_1121.
  Folinic acid <=> 5,10-Methenyltetrahydrofolate. ATP + Folinic acid + H+ <=> ADP + Orthophosphate + 5,10-Methenyltetrahydrofolate (R02301, EC 6.3.3.2). Catalysed by 5-formyltetrahydrofolate cyclo-ligase: BI355_0153, BI355_0806.
  Tetrahydrofolate <=> 10-Formyltetrahydrofolate. L-Methionyl-tRNA + 10-Formyltetrahydrofolate <=> Tetrahydrofolate + N-Formylmethionyl-tRNA (R03940, EC 2.1.2.9). Catalysed by methionyl-tRNA formyltransferase: BI355_0840.
  Tetrahydrofolate <=> 5,10-Methenyltetrahydrofolate. 5'-Phosphoribosylglycinamide + 5,10-Methenyltetrahydrofolate + H2O <=> 5'-Phosphoribosyl-N-formylglycinamide + Tetrahydrofolate (R04326, EC 2.1.2.2). Catalysed by phosphoribosylglycinamide formyltransferase 1: BI355_0884.
  Folate <=> Tetrahydrofolate. Tetrahydrofolate + 2 NADP+ <=> Folate + 2 NADPH + 2 H+ (R00940, EC 1.5.1.3). Catalysed by dihydrofolate reductase: BI355_1121.
  Dihydrofolate <=> Folate. Dihydrofolate + NADP+ <=> Folate + NADPH + H+ (R02236, EC 1.5.1.3). Catalysed by dihydrofolate reductase: BI355_1121.
  P1,P4-Bis(5'-adenosyl)tetraphosphate <=> ADP. P1,P4-Bis(5'-adenosyl)tetraphosphate + H2O <=> 2 ADP (R00125, EC 3.6.1.41). Catalysed by bis(5'-nucleosyl)-tetraphosphatase (symmetrical): BI355_0787.
  AMP <=> Adenine. AMP + Diphosphate <=> Adenine + 5-Phospho-alpha-D-ribose 1-diphosphate (R00190, EC 2.4.2.7). Catalysed by adenine phosphoribosyltransferase: BI355_0916.
  3',5'-Cyclic AMP <=> AMP. 3',5'-Cyclic AMP + H2O <=> AMP (R00191, EC 3.1.4.53). Catalysed by 3',5'-cyclic-AMP phosphodiesterase: BI355_1127.
  dATP <=> dADP. dATP + Pyruvate <=> dADP + Phosphoenolpyruvate (R01138, EC 2.7.1.40). Catalysed by pyruvate kinase: BI355_1155.
  dADP <=> dAMP. ATP + dAMP <=> ADP + dADP (R01547, EC 2.7.4.3). Catalysed by adenylate kinase: BI355_0427.
  ATP <=> dATP. ATP + Formate <=> dATP + CO2 + H2O (R11634, EC 1.1.98.6). Catalysed by ribonucleoside-triphosphate reductase (formate): BI355_1461.
  1-(5'-Phosphoribosyl)-5-amino-4-imidazolecarboxamide <=> 5-Amino-4-imidazolecarboxyamide. 1-(5'-Phosphoribosyl)-5-amino-4-imidazolecarboxamide + Diphosphate <=> 5-Amino-4-imidazolecarboxyamide + 5-Phospho-alpha-D-ribose 1-diphosphate (R04378, EC 2.4.2.7). Catalysed by adenine phosphoribosyltransferase: BI355_0916.
  Hypoxanthine <=> Adenine. Adenine + H2O <=> Hypoxanthine + Ammonia (R01244, EC 3.5.4.2). Catalysed by adenine deaminase: BI355_0014.
  IMP <=> Hypoxanthine. IMP + Diphosphate <=> Hypoxanthine + 5-Phospho-alpha-D-ribose 1-diphosphate (R01132, EC 2.4.2.8). Catalysed by hypoxanthine phosphoribosyltransferase: BI355_0388.
  IMP <=> GMP. IMP + Ammonia + NADP+ <=> GMP + NADPH + H+ (R01134, EC 1.7.1.7). Catalysed by GMP reductase: BI355_1435.
  Dimethylallyl diphosphate <=> tRNA containing 6-isopentenyladenosine. Dimethylallyl diphosphate + tRNA adenine <=> Diphosphate + tRNA containing 6-isopentenyladenosine (R01122, EC 2.5.1.75). Catalysed by tRNA dimethylallyltransferase: BI355_0812.
  D-Fructose <=> D-Fructose 6-phosphate. ATP + D-Fructose <=> ADP + D-Fructose 6-phosphate (R00760, EC 2.7.1.4). Catalysed by fructokinase: BI355_0073.
  D-Fructose 1-phosphate <=> Glycerone phosphate. D-Fructose 1-phosphate <=> Glycerone phosphate + D-Glyceraldehyde (R02568, EC 4.1.2.13). Catalysed by fructose-bisphosphate aldolase, class II: BI355_1691.
  D-Fructose 1-phosphate <=> D-Fructose 1,6-bisphosphate. ATP + D-Fructose 1-phosphate <=> ADP + D-Fructose 1,6-bisphosphate (R13203, EC 2.7.1.56). Catalysed by 1-phosphofructokinase: BI355_1167.
  D-Mannose <=> D-Mannose 6-phosphate. Protein N(pi)-phospho-L-histidine + D-Mannose <=> Protein histidine + D-Mannose 6-phosphate (R02630, EC 2.7.1.191). Catalysed by mannose PTS system EIIA component: BI355_0228; mannose PTS system EIIAB component: BI355_0122, BI355_0479; mannose PTS system EIIC component: BI355_0116, BI355_0226, BI355_0480; mannose PTS system EIID component: BI355_0117, BI355_0227, BI355_0481.
  D-Fructose <=> D-Fructose 1-phosphate. Protein N(pi)-phospho-L-histidine + D-Fructose <=> Protein histidine + D-Fructose 1-phosphate (R03232, EC 2.7.1.202). Catalysed by fructose PTS system EIIBC or EIIC component: BI355_1168.
  alpha-D-Glucose <=> beta-D-Glucose (R01602, EC 5.1.3.3). Catalysed by aldose 1-epimerase: BI355_0954.
  beta-D-Glucose <=> beta-D-Glucose 6-phosphate. ATP + beta-D-Glucose <=> ADP + beta-D-Glucose 6-phosphate (R01600, EC 2.7.1.2). Catalysed by glucokinase: BI355_0809.
  alpha-D-Glucose <=> Dextrin. Dextrin + H2O <=> D-Glucose + Dextrin (R01791, EC 3.2.1.10). Catalysed by oligo-1,6-glucosidase: BI355_0098.
  alpha-D-Glucose 6-phosphate <=> alpha-D-Glucose. Protein N(pi)-phospho-L-histidine + D-Glucose <=> Protein histidine + alpha-D-Glucose 6-phosphate (R02738, EC 2.7.1.199). Catalysed by sugar PTS system EIIA component: BI355_1093, BI355_1229; glucose PTS system EIICBA or EIICB component: BI355_1230.
  Cytidine <=> Uridine. Cytidine + H2O <=> Uridine + Ammonia (R01878, EC 3.5.4.5). Catalysed by cytidine deaminase: BI355_1025.
  CDP <=> CMP. ATP + CMP <=> ADP + CDP (R00512, EC 2.7.4.25). Catalysed by CMP/dCMP kinase: BI355_1136.
  dUDP <=> dUMP. ATP + dUMP <=> ADP + dUDP (R02098, EC 2.7.4.9). Catalysed by dTMP kinase: BI355_0521.
  dUTP <=> UTP. UTP + Formate <=> dUTP + CO2 + H2O (R11635, EC 1.1.98.6). Catalysed by ribonucleoside-triphosphate reductase (formate): BI355_1461.
  CTP <=> dCTP. CTP + Formate <=> dCTP + CO2 + H2O (R11636, EC 1.1.98.6). Catalysed by ribonucleoside-triphosphate reductase (formate): BI355_1461.
  L-Serine <=> Dehydroalanine. L-Serine <=> Dehydroalanine + H2O (R00590, EC 4.3.1.17). Catalysed by L-serine dehydratase: BI355_1933, BI355_1934.
  L-Serine <=> 5,10-Methylenetetrahydromethanopterin. L-Serine + 5,6,7,8-Tetrahydromethanopterin <=> 5,10-Methylenetetrahydromethanopterin + Glycine + H2O (R09099, EC 2.1.2.1). Catalysed by glycine hydroxymethyltransferase: BI355_1360.
  Hydroxyproline <=> L-1-Pyrroline-3-hydroxy-5-carboxylate. Hydroxyproline + NAD+ <=> L-1-Pyrroline-3-hydroxy-5-carboxylate + NADH + H+ (R03291, EC 1.5.1.2). Catalysed by pyrroline-5-carboxylate reductase: BI355_0044.
  Hydroxyproline <=> L-1-Pyrroline-3-hydroxy-5-carboxylate. Hydroxyproline + NADP+ <=> L-1-Pyrroline-3-hydroxy-5-carboxylate + NADPH + H+ (R03293, EC 1.5.1.2). Catalysed by pyrroline-5-carboxylate reductase: BI355_0044.
  alpha-D-Ribose 1-phosphate <=> D-Ribose 5-phosphate (R01057, EC 5.4.2.2). Catalysed by phosphoglucomutase: BI355_1528.
  UMP <=> Uracil. UMP + Diphosphate <=> Uracil + 5-Phospho-alpha-D-ribose 1-diphosphate (R00966, EC 2.4.2.9). Catalysed by uracil phosphoribosyltransferase: BI355_1331; pyrimidine operon attenuation protein / uracil phosphoribosyltransferase: BI355_1071.
